382_genome (pavan-kumar-s/community_modelling): androstenedione degradation II (anaerobic)
Organism: an organism or community that the file does not name
38 reactions and 6 genes.

1. Succinyl-CoA:acetyl-CoA C-acyltransferase, EC 2.3.1.16
   CoA + 3-Oxoadipyl-CoA -> Acetyl-CoA + Succinyl-CoA  (cytosol)
   Genes: NODE_1_1004369_1003062 or NODE_1_2610242_2609082 or NODE_1_875269_876444 or NODE_1_1499623_1498448
   KEGG R00829; MetaNetX MNXR94967

2. acetyl-CoA:propanoyl-CoA 2-C-acetyltransferase, EC 2.3.1.16
   Acetyl-CoA + Propionyl-CoA <-> CoA + 2-Methylacetoacetyl-CoA  (cytosol)
   Genes: NODE_1_1004369_1003062 or NODE_1_2610242_2609082 or NODE_1_875269_876444 or NODE_1_1499623_1498448
   KEGG R00927; MetaNetX MNXR95195

3. butanoyl-CoA:acetyl-CoA C-butanoyltransferase, EC 2.3.1.16, 2.3.1.9
   Acetyl-CoA + Butyryl-CoA <-> CoA + 3-Oxohexanoyl-CoA  (cytosol)
   Genes: NODE_1_2610242_2609082 or NODE_1_1004369_1003062 or NODE_1_875269_876444 or NODE_1_1499623_1498448
   KEGG R01177; MetaNetX MNXR95196

4. (S)-Hydroxyhexanoyl-CoA:NAD+ oxidoreductase, EC 1.1.1.35
   NAD + (S)-Hydroxyhexanoyl-CoA <-> H+ + NADH + 3-Oxohexanoyl-CoA  (cytosol)
   Genes: NODE_1_2612441_2610255 or NODE_1_1003059_1000918
   KEGG R04748; MetaNetX MNXR100543

5. Octanoyl-CoA:acetyl-CoA C-acyltransferase, EC 2.3.1.16
   Acetyl-CoA + Octanoyl-CoA <-> CoA + 3-Oxodecanoyl-CoA  (cytosol)
   Genes: NODE_1_1004369_1003062 or NODE_1_2610242_2609082 or NODE_1_875269_876444 or NODE_1_1499623_1498448
   KEGG R03778; MetaNetX MNXR95198

6. (S)-Hydroxydecanoyl-CoA:NAD+ oxidoreductase, EC 1.1.1.35
   NAD + (S)-Hydroxydecanoyl-CoA <-> H+ + NADH + 3-Oxodecanoyl-CoA  (cytosol)
   Genes: NODE_1_2612441_2610255 or NODE_1_1003059_1000918
   KEGG R04743; MetaNetX MNXR100545

7. myristoyl-CoA:acetylCoA C-myristoyltransferase, EC 2.3.1.16
   Acetyl-CoA + Myristoyl-CoA <-> CoA + 3-Oxopalmitoyl-CoA  (cytosol)
   Genes: NODE_1_1004369_1003062 or NODE_1_2610242_2609082 or NODE_1_875269_876444 or NODE_1_1499623_1498448
   KEGG R03991; MetaNetX MNXR95203

8. (S)-3-Hydroxyhexadecanoyl-CoA:NAD+ oxidoreductase, EC 1.1.1.35
   NAD + (S)-3-Hydroxyhexadecanoyl-CoA <-> H+ + NADH + 3-Oxopalmitoyl-CoA  (cytosol)
   Genes: NODE_1_2612441_2610255 or NODE_1_1003059_1000918
   KEGG R04737; MetaNetX MNXR100548

9. Decanoyl-CoA:acetyl-CoA C-acyltransferase, EC 2.3.1.16
   Acetyl-CoA + Decanoyl-CoA <-> CoA + 3-Oxododecanoyl-CoA  (cytosol)
   Genes: NODE_1_1004369_1003062 or NODE_1_2610242_2609082 or NODE_1_875269_876444 or NODE_1_1499623_1498448
   KEGG R04742; MetaNetX MNXR95200

10. (S)-3-Hydroxydodecanoyl-CoA:NAD+ oxidoreductase, EC 1.1.1.35
   NAD + (S)-3-Hydroxydodecanoyl-CoA <-> H+ + NADH + 3-Oxododecanoyl-CoA  (cytosol)
   Genes: NODE_1_2612441_2610255 or NODE_1_1003059_1000918
   KEGG R04741; MetaNetX MNXR100546

11. Hexanoyl-CoA:acetyl-CoA C-acyltransferase, EC 2.3.1.16
   Acetyl-CoA + Hexanoyl-CoA <-> CoA + 3-Oxooctanoyl-CoA  (cytosol)
   Genes: NODE_1_1004369_1003062 or NODE_1_2610242_2609082 or NODE_1_875269_876444 or NODE_1_1499623_1498448
   KEGG R04747; MetaNetX MNXR109092

12. (S)-Hydroxyoctanoyl-CoA:NAD+ oxidoreductase, EC 1.1.1.35
   NAD + (S)-Hydroxyoctanoyl-CoA <-> H+ + NADH + 3-Oxooctanoyl-CoA  (cytosol)
   Genes: NODE_1_2612441_2610255 or NODE_1_1003059_1000918
   KEGG R04745; MetaNetX MNXR100544

13. rxn03796, EC 2.3.1.16
   CoA + Benzoyl acetyl-CoA <-> H+ + Acetyl-CoA + Benzoyl-CoA  (cytosol)
   Genes: NODE_1_1004369_1003062 or NODE_1_2610242_2609082 or NODE_1_875269_876444 or NODE_1_1499623_1498448
   KEGG R05506; MetaNetX MNXR109642

14. Acyl-CoA:acetyl-CoA C-acyltransferase, EC 2.3.1.16
   Acetyl-CoA + Acyl-CoA <-> CoA + 3-Oxoacyl-CoA  (cytosol)
   Genes: NODE_1_1004369_1003062 or NODE_1_2610242_2609082 or NODE_1_875269_876444 or NODE_1_1499623_1498448
   KEGG R00391; MetaNetX MNXR100928

15. (3S)-3-Hydroxyacyl-CoA:NAD+ oxidoreductase, EC 1.1.1.35
   NAD + (S)-3-Hydroxyacyl-CoA <-> H+ + NADH + 3-Oxoacyl-CoA  (cytosol)
   Genes: NODE_1_2612441_2610255 or NODE_1_1003059_1000918
   KEGG R01778; MetaNetX MNXR100551

16. Lauroyl-CoA:acetyl-CoA C-acyltransferase, EC 2.3.1.16
   Acetyl-CoA + Lauroyl-CoA <-> CoA + 3-Oxotetradecanoyl-CoA  (cytosol)
   Genes: NODE_1_1004369_1003062 or NODE_1_2610242_2609082 or NODE_1_875269_876444 or NODE_1_1499623_1498448
   KEGG R03858; MetaNetX MNXR95201

17. (S)-3-Hydroxytetradecanoyl-CoA:NAD+ oxidoreductase, EC 1.1.1.35
   H+ + NADH + 3-Oxotetradecanoyl-CoA -> NAD + (S)-3-Hydroxytetradecanoyl-CoA  (cytosol)
   Genes: NODE_1_2612441_2610255 or NODE_1_1003059_1000918
   KEGG R04739; MetaNetX MNXR100547

18. rxn07681, EC 2.3.1.16
   Acetyl-CoA + OPC6-CoA <-> CoA + 3-Oxo-OPC8-CoA  (cytosol)
   Genes: NODE_1_1004369_1003062 or NODE_1_2610242_2609082 or NODE_1_875269_876444 or NODE_1_1499623_1498448
   KEGG R07891; MetaNetX MNXR111474

19. rxn07680, EC 1.1.1.35
   NAD + 3-Hydroxy-OPC8-CoA <-> H+ + NADH + 3-Oxo-OPC8-CoA  (cytosol)
   Genes: NODE_1_2612441_2610255 or NODE_1_1003059_1000918
   KEGG R07890; MetaNetX MNXR111473

20. rxn07685, EC 2.3.1.16
   Acetyl-CoA + OPC4-CoA <-> CoA + 3-Oxo-OPC6-CoA  (cytosol)
   Genes: NODE_1_1004369_1003062 or NODE_1_2610242_2609082 or NODE_1_875269_876444 or NODE_1_1499623_1498448
   KEGG R07895; MetaNetX MNXR111478

21. rxn07684, EC 1.1.1.35
   NAD + 3-Hydroxy-OPC6-CoA <-> H+ + NADH + 3-Oxo-OPC6-CoA  (cytosol)
   Genes: NODE_1_2612441_2610255 or NODE_1_1003059_1000918
   KEGG R07894; MetaNetX MNXR111477

22. rxn07689, EC 2.3.1.16
   Acetyl-CoA + (+)-7-Isojasmonic acid CoA <-> CoA + 3-Oxo-OPC4-CoA  (cytosol)
   Genes: NODE_1_1004369_1003062 or NODE_1_2610242_2609082 or NODE_1_875269_876444 or NODE_1_1499623_1498448
   KEGG R07899; MetaNetX MNXR111482

23. rxn07688, EC 1.1.1.35
   NAD + 3-Hydroxy-OPC4-CoA <-> H+ + NADH + 3-Oxo-OPC4-CoA  (cytosol)
   Genes: NODE_1_2612441_2610255 or NODE_1_1003059_1000918
   KEGG R07898; MetaNetX MNXR111481

24. rxn07727, EC 2.3.1.16
   Acetyl-CoA + (4Z,7Z,10Z,13Z,16Z,19Z)-Docosahexaenoyl-CoA <-> CoA + (6Z,9Z,12Z,15Z,18Z,21Z)-3-Oxotetracosahexa-6,9,12,15,18,21-enoyl-CoA  (cytosol)
   Genes: NODE_1_1004369_1003062 or NODE_1_2610242_2609082 or NODE_1_875269_876444 or NODE_1_1499623_1498448
   KEGG R07937; MetaNetX MNXR111520

25. rxn07743, EC 2.3.1.16
   Acetyl-CoA + (4Z,7Z,10Z,13Z,16Z)-Docosapentaenoyl-CoA <-> CoA + (6Z,9Z,12Z,15Z,18Z)-3-Oxotetracosapenta-6,9,12,15,18-enoyl-CoA  (cytosol)
   Genes: NODE_1_1004369_1003062 or NODE_1_2610242_2609082 or NODE_1_875269_876444 or NODE_1_1499623_1498448
   KEGG R07953; MetaNetX MNXR111536

26. 7-methyl-3-oxo-6-octenoyl-CoA:acetyl-CoA C-acyltransferase, EC 2.3.1.16
   CoA + 7-Methyl-3-oxo-6-octenoyl-CoA <-> Acetyl-CoA + 5-Methylhex-4-enoyl-CoA  (cytosol)
   Genes: NODE_1_1004369_1003062 or NODE_1_2610242_2609082 or NODE_1_875269_876444 or NODE_1_1499623_1498448
   KEGG R08091; MetaNetX MNXR111670

27. 3-methylcrotonyl-CoA:acetyl-CoA C-acyltransferase, EC 2.3.1.16
   CoA + 5-Methyl-3-oxo-4-hexenoyl-CoA <-> H+ + Acetyl-CoA + Dimethylacryloyl-CoA  (cytosol)
   Genes: NODE_1_1004369_1003062 or NODE_1_2610242_2609082 or NODE_1_875269_876444 or NODE_1_1499623_1498448
   KEGG R08095; MetaNetX MNXR111674

28. (S)-3-Hydroxybutanoyl-CoA:NAD+ oxidoreductase, EC 1.1.1.35
   NAD + (S)-3-Hydroxybutyryl-CoA <-> H+ + NADH + Acetoacetyl-CoA  (cytosol)
   Genes: NODE_1_2612441_2610255 or NODE_1_1003059_1000918
   KEGG R01975; MetaNetX MNXR100541

29. 3alpha,7alpha,24-trihydroxy-5beta-cholestanoyl-CoA:NAD+ oxidoreductase, EC 1.1.1.35
   NAD + 3alpha,7alpha,24-Trihydroxy-5beta-cholestanoyl-CoA <-> H+ + NADH + 3alpha,7alpha-Dihydroxy-5beta-24-oxocholestanoyl-CoA  (cytosol)
   Genes: NODE_1_2612441_2610255 or NODE_1_1003059_1000918
   KEGG R04810; MetaNetX MNXR109134

30. acetyl-CoA C-acyltransferase, putative / 3-ketoacyl-CoA thiolase, putative, EC 2.3.1.16
   CoA + 3alpha,7alpha-Dihydroxy-5beta-24-oxocholestanoyl-CoA -> Propionyl-CoA + Chenodeoxyglycocholoyl-CoA  (cytosol)
   Genes: NODE_1_1004369_1003062 or NODE_1_2610242_2609082 or NODE_1_875269_876444 or NODE_1_1499623_1498448

31. 3alpha,7alpha,12alpha,24-tetrahydroxy-5beta-cholestanoyl-CoA:NAD+ oxidoreductase, EC 1.1.1.35
   NAD + 3alpha,7alpha,12alpha,24-Tetrahydroxy-5beta-cholestanoyl-CoA <-> H+ + NADH + 3alpha,7alpha,12alpha-Trihydroxy-5beta-24-oxocholestanoyl-CoA  (cytosol)
   Genes: NODE_1_2612441_2610255 or NODE_1_1003059_1000918
   KEGG R04812; MetaNetX MNXR109136

32. 3alpha,7alpha,12alpha,24-tetrahydroxy-5beta-cholestanoyl-CoA:NAD+ oxidoreductase, EC 1.1.1.35
   NAD + (24R,25R)-3alpha,7alpha,12alpha,24-Tetrahydroxy-5beta-cholestan-26- oyl-CoA <-> H+ + NADH + 3alpha,7alpha,12alpha-Trihydroxy-5beta-24-oxocholestanoyl-CoA  (cytosol)
   Genes: NODE_1_2612441_2610255 or NODE_1_1003059_1000918

33. (3S)-3-Hydroxyacyl-CoA:NAD+ oxidoreductase, EC 1.1.1.35
   NAD + (Hydroxymethylphenyl)succinyl-CoA <-> H+ + NADH + Benzoylsuccinyl-CoA  (cytosol)
   Genes: NODE_1_2612441_2610255 or NODE_1_1003059_1000918
   KEGG R05575; MetaNetX MNXR109693

34. (S)-3-hydroxyacyl-CoA:NAD+ oxidoreductase, EC 1.1.1.35
   H+ + NADH + 3-Oxoadipyl-CoA -> NAD + (3S)-3-Hydroxyadipyl-CoA  (cytosol)
   Genes: NODE_1_2612441_2610255 or NODE_1_1003059_1000918
   KEGG R06941; MetaNetX MNXR100555

35. 3-hydroxy-5-methylhex-4-enoyl-CoA:NAD+ oxidoreductase, EC 1.1.1.35
   NAD + 3-Hydroxy-5-methylhex-4-enoyl-CoA <-> H+ + NADH + 5-Methyl-3-oxo-4-hexenoyl-CoA  (cytosol)
   Genes: NODE_1_2612441_2610255 or NODE_1_1003059_1000918
   KEGG R08094; MetaNetX MNXR111673

36. 3-hydroxyacyl-CoA dehydrogenase (3-oxooctadecanoyl-CoA), EC 1.1.1.35
   NAD + (S)-3-Hydroxyoctadecanoyl-CoA -> H+ + NADH + 3-Oxostearoyl-CoA  (cytosol)
   Genes: NODE_1_2612441_2610255 or NODE_1_1003059_1000918

37. 3-ketoacyl-CoA thiolase, EC 2.3.1.16
   CoA + 3-Oxostearoyl-CoA -> H+ + Acetyl-CoA + Palmitoyl-CoA  (cytosol)
   Genes: NODE_1_1004369_1003062 or NODE_1_2610242_2609082 or NODE_1_875269_876444 or NODE_1_1499623_1498448

38. 3-Hydroxy-2-methylpropanoate:NAD+ oxidoreductase, EC 1.1.1.35
   NAD + (2R)-3-hydroxy-2-methylpropanoate <-> H+ + NADH + (2S)-2-methyl-3-oxopropanoate  (cytosol)
   Genes: NODE_1_2612441_2610255 or NODE_1_1003059_1000918